Tyrosine metabolism in Geobacillus thermoleovorans
Subsystem of KBase model GCF_001610955.1, a genome-scale metabolic model of Geobacillus thermoleovorans. It holds 7 reactions and 6 genes.
The model file names no subsystems; reactions are grouped by the subsystem or pathway that their identifiers have in BiGG, VMH, KEGG or MetaCyc, so a group may be only a fragment of its pathway.

1. 3-Hydroxyphenylacetate,NADH:oxygen oxidoreductase (3-hydroxylating) (rxn02363_c0), EC 1.14.13.3, 1.14.14.9
   NADH + O2 + H+ + 3-Hydroxyphenylacetate → H2O + NAD + Homoprotocatechuate  (cytosol)
   Genes: hpaB [GT3570_RS14800] and hpaB [GT3570_RS10150]
   KEGG R03299

2. 3,4-Dihydroxyphenylacetate:oxygen 2,3-oxidoreductase (decyclizing) (rxn02366_c0), EC 1.13.11.15
   O2 + Homoprotocatechuate → H+ + 5-Carboxymethyl-2-hydroxymuconic semialdehyde  (cytosol)
   Genes: hpaD [GT3570_RS14795]
   KEGG R03303

3. 5-carboxymethyl-2-hydroxymuconic-semialdehyde:NAD+ oxidoreductase (rxn03055_c0), EC 1.1.1.312, 1.2.1.45, 1.2.1.60
   H2O + NAD + 5-Carboxymethyl-2-hydroxymuconic semialdehyde → NADH + 2 H+ + 5-Carboxymethyl-2-hydroxymuconate  (cytosol)
   Genes: hpaE [GT3570_RS14770]
   KEGG R04418

4. 5-Carboxymethyl-2-hydroxymuconate delta2,delta4-2-oxo,delta3-isomerase (rxn03040_c0), EC 5.3.3.10
   5-Carboxymethyl-2-hydroxymuconate ⇌ 5-Carboxy-2-oxohept-3-enedioate  (cytosol)
   Genes: GT3570_RS14775
   KEGG R04379

5. 5-Oxopent-3-ene-1,2,5-tricarboxylate carboxy-lyase (rxn03041_c0), EC 4.1.1.68
   H+ + 5-Carboxy-2-oxohept-3-enedioate → CO2 + 2-Hydroxyhepta-2,4-dienedioate  (cytosol)
   Genes: GT3570_RS14785 and GT3570_RS14780
   KEGG R04380

6. rxn02885 (rxn02885_c0), EC 5.3.2.M1, 5.3.3.-
   2-Hydroxyhepta-2,4-dienedioate → 2-Oxohept-3-enedioate  (cytosol)
   Genes: GT3570_RS14785 and GT3570_RS14780
   KEGG R04134

7. 4-hydroxyphenylacetate,NADH:oxygen oxidoreductase (3-hydroxylating) (rxn01945_c0), EC 1.14.13.3, 1.14.14.9
   NADH + O2 + H+ + 4-Hydroxyphenylacetate → H2O + NAD + Homoprotocatechuate  (cytosol)
   Genes: hpaB [GT3570_RS14800] and hpaB [GT3570_RS10150]
   KEGG R02698